A KEGG organism pathway
Organism: Dyella terrae (Prokaryotes > Bacteria > other Gammaproteobacteria > Dyella) (part 1 of 2)
The steps and any description are KEGG's general ones. This genome's genes are matched to them by orthology.

Reaction sequence 1:
1. beta-D-Glucose 6-phosphate <=> D-Glucono-1,5-lactone 6-phosphate. beta-D-Glucose 6-phosphate + NADP+ <=> D-Glucono-1,5-lactone 6-phosphate + NADPH + H+ (R02736, EC 1.1.1.363, 1.1.1.49). Catalysed by glucose-6-phosphate 1-dehydrogenase: DYST_00298, DYST_03176. Alternatively: beta-D-Glucose 6-phosphate + NAD+ <=> D-Glucono-1,5-lactone 6-phosphate + NADH + H+ (R10907, EC 1.1.1.363). Catalysed by glucose-6-phosphate 1-dehydrogenase: DYST_00298, DYST_03176.
2. D-Glucono-1,5-lactone 6-phosphate <=> 6-Phospho-D-gluconate. D-Glucono-1,5-lactone 6-phosphate + H2O <=> 6-Phospho-D-gluconate (R02035, EC 3.1.1.31). Catalysed by 6-phosphogluconolactonase: nagB (DYST_03177).
3. 6-Phospho-D-gluconate <=> D-Ribulose 5-phosphate. 6-Phospho-D-gluconate + NADP+ <=> D-Ribulose 5-phosphate + CO2 + NADPH + H+ (R01528, EC 1.1.1.44). Catalysed by 6-phosphogluconate dehydrogenase: DYST_00304, DYST_02809. Alternatively: 6-Phospho-D-gluconate + NAD+ <=> D-Ribulose 5-phosphate + CO2 + NADH + H+ (R10221, EC 1.1.1.343). Catalysed by 6-phosphogluconate dehydrogenase: DYST_00304, DYST_02809.
4. D-Ribulose 5-phosphate <=> D-Xylulose 5-phosphate (R01529, EC 5.1.3.1). Catalysed by ribulose-phosphate 3-epimerase: DYST_03652.
5. From the product of step 3: D-Ribulose 5-phosphate <=> D-Ribose 5-phosphate. D-Ribose 5-phosphate <=> D-Ribulose 5-phosphate (R01056, EC 5.3.1.6). Catalysed by ribose 5-phosphate isomerase A: DYST_03691.
6. D-Ribose 5-phosphate + D-Xylulose 5-phosphate <=> Sedoheptulose 7-phosphate + D-Glyceraldehyde 3-phosphate. Sedoheptulose 7-phosphate + D-Glyceraldehyde 3-phosphate <=> D-Ribose 5-phosphate + D-Xylulose 5-phosphate (R01641, EC 2.2.1.1). Catalysed by transketolase: DYST_00303, DYST_02154, DYST_02862.
7. Sedoheptulose 7-phosphate + D-Glyceraldehyde 3-phosphate <=> D-Erythrose 4-phosphate + D-Fructose 6-phosphate (R08575, EC 2.2.1.2). Catalysed by transaldolase: DYST_00300, DYST_02296.
8. D-Erythrose 4-phosphate + D-Xylulose 5-phosphate <=> D-Fructose 6-phosphate + D-Glyceraldehyde 3-phosphate. D-Fructose 6-phosphate + D-Glyceraldehyde 3-phosphate <=> D-Erythrose 4-phosphate + D-Xylulose 5-phosphate (R01067, EC 2.2.1.1). Catalysed by transketolase: DYST_00303, DYST_02154, DYST_02862.
9. D-Fructose 6-phosphate <=> alpha-D-Glucose 6-phosphate. alpha-D-Glucose 6-phosphate <=> D-Fructose 6-phosphate (R13199, EC 5.3.1.9). Catalysed by glucose-6-phosphate isomerase: DYST_00301, DYST_04621.
10. alpha-D-Glucose 6-phosphate <=> beta-D-Glucose 6-phosphate (R02739, EC 5.3.1.9). Catalysed by glucose-6-phosphate isomerase: DYST_00301, DYST_04621.

Reaction sequence 2:
1. Oxaloacetate + Propanoyl-CoA <=> 2-Methylcitrate. 2-Methylcitrate + CoA <=> Propanoyl-CoA + Oxaloacetate + H2O (R00931, EC 2.3.3.5). Catalysed by 2-methylcitrate synthase: DYST_01334.
2. 2-Methylcitrate <=> 2-Methyl-trans-aconitate. 2-Methylcitrate <=> 2-Methyl-trans-aconitate + H2O (R11263, EC 4.2.1.117). Catalysed by 2-methylcitrate dehydratase (2-methyl-trans-aconitate forming): DYST_01325.
3. 2-Methyl-trans-aconitate <=> (Z)-But-2-ene-1,2,3-tricarboxylate (R11264, EC 5.3.3.-). Catalysed by 2-methylaconitate isomerase: DYST_01326.
Alternative to steps 2-3: 2-Methylcitrate <=> (Z)-But-2-ene-1,2,3-tricarboxylate. 2-Methylcitrate <=> (Z)-But-2-ene-1,2,3-tricarboxylate + H2O (R04424, EC 4.2.1.79). Catalysed by 2-methylcitrate dehydratase: DYST_01324.
4. (Z)-But-2-ene-1,2,3-tricarboxylate <=> (2S,3R)-3-Hydroxybutane-1,2,3-tricarboxylate. (2S,3R)-3-Hydroxybutane-1,2,3-tricarboxylate <=> (Z)-But-2-ene-1,2,3-tricarboxylate + H2O (R04425, EC 4.2.1.99). Catalysed by aconitate hydratase 2 / 2-methylisocitrate dehydratase: DYST_00264.
5. (2S,3R)-3-Hydroxybutane-1,2,3-tricarboxylate <=> Succinate. (2S,3R)-3-Hydroxybutane-1,2,3-tricarboxylate <=> Pyruvate + Succinate (R00409, EC 4.1.3.30). Catalysed by isocitrate/methylisocitrate lyase: DYST_03281; methylisocitrate lyase: DYST_01335.
6. Succinate <=> Fumarate. Quinone + Succinate <=> Hydroquinone + Fumarate (R02164, EC 1.3.5.1). Catalysed by succinate dehydrogenase flavoprotein subunit: DYST_04861; succinate dehydrogenase iron-sulfur subunit: DYST_04862; succinate dehydrogenase cytochrome b subunit: DYST_04859; succinate dehydrogenase membrane anchor subunit: DYST_04860.
7. Fumarate <=> (S)-Malate. (S)-Malate <=> Fumarate + H2O (R01082, EC 4.2.1.2). Catalysed by fumarate hydratase, class I: DYST_04091; fumarate hydratase, class II: DYST_00039.
8. (S)-Malate <=> Oxaloacetate. (S)-Malate + NAD+ <=> Oxaloacetate + NADH + H+ (R00342, EC 1.1.1.37). Catalysed by malate dehydrogenase: DYST_01340.

Reaction sequence 3:
1. beta-D-Glucose 6-phosphate <=> D-Glucono-1,5-lactone 6-phosphate. Reaction R02736 (DYST_00298, DYST_03176), as in step 1 of reaction sequence 1.
2. D-Glucono-1,5-lactone 6-phosphate <=> 6-Phospho-D-gluconate. Reaction R02035 (nagB), as in step 2 of reaction sequence 1.
3. 6-Phospho-D-gluconate <=> 2-Dehydro-3-deoxy-6-phospho-D-gluconate. 6-Phospho-D-gluconate <=> 2-Dehydro-3-deoxy-6-phospho-D-gluconate + H2O (R02036, EC 4.2.1.12). Catalysed by phosphogluconate dehydratase: DYST_03178.
4. 2-Dehydro-3-deoxy-6-phospho-D-gluconate <=> D-Glyceraldehyde 3-phosphate + Pyruvate (R05605, EC 4.1.2.14). Catalysed by 2-dehydro-3-deoxyphosphogluconate aldolase / (4S)-4-hydroxy-2-oxoglutarate aldolase: DYST_03179.

Reaction sequence 4:
1. Sulfate <=> Adenylyl sulfate. ATP + Sulfate <=> Diphosphate + Adenylyl sulfate (R00529, EC 2.7.7.4). Catalysed by bifunctional enzyme CysN/CysC: DYST_02109; sulfate adenylyltransferase subunit 2: DYST_02110; sulfate adenylyltransferase: DYST_00031.
2. Adenylyl sulfate <=> 3'-Phosphoadenylyl sulfate. ATP + Adenylyl sulfate <=> ADP + 3'-Phosphoadenylyl sulfate (R00509, EC 2.7.1.25). Catalysed by bifunctional enzyme CysN/CysC: DYST_02109.
3. 3'-Phosphoadenylyl sulfate <=> Sulfite. Thioredoxin + 3'-Phosphoadenylyl sulfate <=> Thioredoxin disulfide + Sulfite + Adenosine 3',5'-bisphosphate (R02021, EC 1.8.4.8). Catalysed by phosphoadenosine phosphosulfate reductase: DYST_00030.
4. Sulfite <=> Hydrogen sulfide. Hydrogen sulfide + 3 NADP+ + 3 H2O <=> Sulfite + 3 NADPH + 3 H+ (R00858, EC 1.8.1.2). Catalysed by sulfite reductase (NADPH) flavoprotein alpha-component: DYST_00028, DYST_01808; sulfite reductase (NADPH) hemoprotein beta-component: DYST_00029.

Reaction sequence 5 (genes listed for only part of it):
1. CO2 + D-Ribulose 1,5-bisphosphate <=> 3-Phospho-D-glycerate. Reaction R00024. No gene is listed for this step.
2. 3-Phospho-D-glycerate <=> 3-Phospho-D-glyceroyl phosphate. ATP + 3-Phospho-D-glycerate <=> ADP + 3-Phospho-D-glyceroyl phosphate (R01512, EC 2.7.2.3). Catalysed by phosphoglycerate kinase: DYST_02151.
3. 3-Phospho-D-glyceroyl phosphate <=> D-Glyceraldehyde 3-phosphate. D-Glyceraldehyde 3-phosphate + Orthophosphate + NAD+ <=> 3-Phospho-D-glyceroyl phosphate + NADH + H+ (R01061, EC 1.2.1.12). Catalysed by glyceraldehyde 3-phosphate dehydrogenase (phosphorylating): DYST_02161.
4. D-Glyceraldehyde 3-phosphate <=> Glycerone phosphate (R01015, EC 5.3.1.1). Catalysed by triosephosphate isomerase (TIM): DYST_00274.
5. D-Glyceraldehyde 3-phosphate + Glycerone phosphate <=> D-Fructose 1,6-bisphosphate. D-Fructose 1,6-bisphosphate <=> Glycerone phosphate + D-Glyceraldehyde 3-phosphate (R01068, EC 4.1.2.13). Catalysed by fructose-bisphosphate aldolase, class I: DYST_02156; fructose-bisphosphate aldolase, class I: DYST_01629.
6. D-Fructose 1,6-bisphosphate <=> D-Fructose 6-phosphate. D-Fructose 1,6-bisphosphate + H2O <=> D-Fructose 6-phosphate + Orthophosphate (R00762, EC 3.1.3.11). Catalysed by fructose-1,6-bisphosphatase I: DYST_03067.
7. D-Fructose 6-phosphate + D-Glyceraldehyde 3-phosphate <=> D-Erythrose 4-phosphate + D-Xylulose 5-phosphate. Reaction R01067 (DYST_00303, DYST_02154, DYST_02862), as in step 8 of reaction sequence 1.
8. D-Erythrose 4-phosphate + Glycerone phosphate <=> Sedoheptulose 1,7-bisphosphate. Sedoheptulose 1,7-bisphosphate <=> Glycerone phosphate + D-Erythrose 4-phosphate (R01829, EC 4.1.2.13). Catalysed by fructose-bisphosphate aldolase, class I: DYST_02156; fructose-bisphosphate aldolase, class I: DYST_01629.
9. From the product of step 7: D-Erythrose 4-phosphate + D-Fructose 6-phosphate <=> Sedoheptulose 7-phosphate + D-Glyceraldehyde 3-phosphate. Reaction R08575 (DYST_00300, DYST_02296), as in step 7 of reaction sequence 1.
10. From the product of step 8: Sedoheptulose 1,7-bisphosphate <=> Sedoheptulose 7-phosphate. Reaction R01845. No gene is listed for this step.
11. Sedoheptulose 7-phosphate + D-Glyceraldehyde 3-phosphate <=> D-Ribose 5-phosphate + D-Xylulose 5-phosphate. Reaction R01641 (DYST_00303, DYST_02154, DYST_02862), as in step 6 of reaction sequence 1.
12. D-Ribose 5-phosphate <=> D-Ribulose 5-phosphate. Reaction R01056 (DYST_03691), as in step 5 of reaction sequence 1.
13. From the product of step 11: D-Xylulose 5-phosphate <=> D-Ribulose 5-phosphate. Reaction R01529 (DYST_03652), as in step 4 of reaction sequence 1.
14. D-Ribulose 5-phosphate <=> D-Ribulose 1,5-bisphosphate. Reaction R01523. No gene is listed for this step.

Reaction sequence 6 (genes listed for only part of it):
1. Acetyl-CoA <=> Pyruvate. Reaction R01196 or R10866. No gene is listed for this step.
2. Pyruvate <=> Phosphoenolpyruvate. ATP + Pyruvate + H2O <=> AMP + Phosphoenolpyruvate + Orthophosphate (R00199, EC 2.7.9.2). Catalysed by pyruvate, water dikinase: DYST_00888.
3. Phosphoenolpyruvate <=> Oxaloacetate. Orthophosphate + Oxaloacetate <=> H2O + Phosphoenolpyruvate + CO2 (R00345, EC 4.1.1.31). Catalysed by phosphoenolpyruvate carboxylase: DYST_03844.
4. Oxaloacetate <=> (S)-Malate. Reaction R00342 (DYST_01340), as in step 8 of reaction sequence 2.
5. (S)-Malate <=> Fumarate. Reaction R01082 (DYST_04091, DYST_00039), as in step 7 of reaction sequence 2.
6. Fumarate <=> Succinate. Reaction R02164 (DYST_04861, DYST_04862, DYST_04859, DYST_04860), as in step 6 of reaction sequence 2.
7. Succinate <=> Succinyl-CoA. ATP + Succinate + CoA <=> ADP + Orthophosphate + Succinyl-CoA (R00405, EC 6.2.1.5). Catalysed by succinyl-CoA synthetase alpha subunit: DYST_03987; succinyl-CoA synthetase beta subunit: DYST_03986.
8. Succinyl-CoA <=> 2-Oxoglutarate. Reaction R01197. No gene is listed for this step.
9. 2-Oxoglutarate <=> Isocitrate. Isocitrate + NADP+ <=> 2-Oxoglutarate + CO2 + NADPH + H+ (R00267, EC 1.1.1.42). Catalysed by isocitrate dehydrogenase: DYST_03364.
10. Isocitrate <=> cis-Aconitate. Isocitrate <=> cis-Aconitate + H2O (R01900, EC 4.2.1.3). Catalysed by aconitate hydratase: DYST_00261; aconitate hydratase 2 / 2-methylisocitrate dehydratase: DYST_00264.
11. cis-Aconitate <=> Citrate. Citrate <=> cis-Aconitate + H2O (R01325, EC 4.2.1.3). Catalysed by aconitate hydratase: DYST_00261; aconitate hydratase 2 / 2-methylisocitrate dehydratase: DYST_00264.
12. Citrate <=> (3S)-Citryl-CoA. Reaction R01322. No gene is listed for this step.
13. (3S)-Citryl-CoA <=> Oxaloacetate + Acetyl-CoA. Reaction R00354. No gene is listed for this step.

Further reactions:
Acetyl-CoA <=> Malonyl-CoA. ATP + Acetyl-CoA + HCO3- <=> ADP + Orthophosphate + Malonyl-CoA (R00742, EC 6.4.1.2). Catalysed by acetyl-CoA carboxylase, biotin carboxylase subunit: DYST_02477; acetyl-CoA carboxylase carboxyl transferase subunit alpha: DYST_04471; acetyl-CoA carboxylase carboxyl transferase subunit beta: DYST_01204; acetyl-CoA carboxylase biotin carboxyl carrier protein: DYST_02476.
3-Hydroxypropionyl-CoA <=> Propenoyl-CoA. 3-Hydroxypropionyl-CoA <=> Propenoyl-CoA + H2O (R03045, EC 4.2.1.17). Catalysed by 3-hydroxyacyl-CoA dehydrogenase / enoyl-CoA hydratase / 3-hydroxybutyryl-CoA epimerase: DYST_00877.
Propenoyl-CoA <=> Propanoyl-CoA. Propanoyl-CoA + NADP+ <=> Propenoyl-CoA + NADPH + H+ (R00919, EC 1.3.1.-). Catalysed by acrylyl-CoA reductase (NADPH): DYST_00020.
Crotonoyl-CoA <=> (S)-3-Hydroxybutanoyl-CoA. (S)-3-Hydroxybutanoyl-CoA <=> Crotonoyl-CoA + H2O (R03026, EC 4.2.1.17). Catalysed by 3-hydroxyacyl-CoA dehydrogenase / enoyl-CoA hydratase / 3-hydroxybutyryl-CoA epimerase: DYST_00877.
(S)-3-Hydroxybutanoyl-CoA <=> Acetoacetyl-CoA. (S)-3-Hydroxybutanoyl-CoA + NAD+ <=> Acetoacetyl-CoA + NADH + H+ (R01975, EC 1.1.1.35). Catalysed by 3-hydroxyacyl-CoA dehydrogenase / enoyl-CoA hydratase / 3-hydroxybutyryl-CoA epimerase: DYST_00877; 3-hydroxyacyl-CoA dehydrogenase: DYST_00439, DYST_01088.
Acetoacetyl-CoA <=> Acetyl-CoA. 2 Acetyl-CoA <=> CoA + Acetoacetyl-CoA (R00238, EC 2.3.1.16, 2.3.1.9). Catalysed by acetyl-CoA C-acetyltransferase: DYST_00464, DYST_01089, DYST_01616, DYST_02999; acetyl-CoA acyltransferase: DYST_00438.
2-Hydroxymuconate semialdehyde <=> 2-Hydroxymuconate. 2-Hydroxymuconate semialdehyde + NAD+ + H2O <=> 2-Hydroxymuconate + NADH + H+ (R02762, EC 1.2.1.85). Catalysed by aminomuconate-semialdehyde/2-hydroxymuconate-6-semialdehyde dehydrogenase: DYST_01720.
2-Hydroxy-5-methyl-cis,cis-muconic semialdehyde <=> 2-Hydroxy-5-methyl-cis,cis-muconate. 2-Hydroxy-5-methyl-cis,cis-muconic semialdehyde + NAD+ + H2O <=> 2-Hydroxy-5-methyl-cis,cis-muconate + NADH + H+ (R05353, EC 1.2.1.85). Catalysed by aminomuconate-semialdehyde/2-hydroxymuconate-6-semialdehyde dehydrogenase: DYST_01720.
Acetoacetyl-CoA <=> (R)-3-Hydroxybutanoyl-CoA. (R)-3-Hydroxybutanoyl-CoA + NADP+ <=> Acetoacetyl-CoA + NADPH + H+ (R01977, EC 1.1.1.36). Catalysed by acetoacetyl-CoA reductase: DYST_04572, DYST_04846.
Oxaloacetate + Acetyl-CoA <=> Citrate. Citrate + CoA <=> Acetyl-CoA + H2O + Oxaloacetate (R00351, EC 2.3.3.1, 2.3.3.5). Catalysed by citrate synthase: DYST_01336, DYST_03785; 2-methylcitrate synthase: DYST_01334.
Isocitrate <=> Oxalosuccinate. Isocitrate + NADP+ <=> Oxalosuccinate + NADPH + H+ (R01899, EC 1.1.1.42). Catalysed by isocitrate dehydrogenase: DYST_03364.
Oxalosuccinate <=> 2-Oxoglutarate. Oxalosuccinate <=> 2-Oxoglutarate + CO2 (R00268, EC 1.1.1.42). Catalysed by isocitrate dehydrogenase: DYST_03364.
2-Oxoglutarate <=> L-Glutamate. L-Glutamate + NADP+ + H2O <=> 2-Oxoglutarate + Ammonia + NADPH + H+ (R00248, EC 1.4.1.13). Catalysed by glutamate synthase (NADPH) large chain: DYST_02547; glutamate synthase (NADPH) small chain: DYST_02546.
5-Aminopentanoate <=> 5-Oxopentanoate. 5-Aminopentanoate + 2-Oxoglutarate <=> 5-Oxopentanoate + L-Glutamate (R02274, EC 2.6.1.48). Catalysed by 4-aminobutyrate aminotransferase / (S)-3-amino-2-methylpropionate transaminase / 5-aminovalerate transaminase: DYST_01819.
Glutaryl-CoA <=> Crotonoyl-CoA. Glutaryl-CoA + Electron-transferring flavoprotein <=> Crotonoyl-CoA + Reduced electron-transferring flavoprotein + CO2 (R02488, EC 1.3.8.6). Catalysed by glutaryl-CoA dehydrogenase: DYST_01451.
L-Lysine <=> D-Lysine (R00460, EC 5.1.1.10). Catalysed by amino-acid racemase: DYST_01794.
L-2-Aminoadipate 6-semialdehyde <=> L-2-Aminoadipate (R13037). Catalysed by L-aminoadipate-semialdehyde dehydrogenase: DYST_04799.
Glycine <=> L-Serine. 5,10-Methylenetetrahydrofolate + Glycine + H2O <=> Tetrahydrofolate + L-Serine (R00945, EC 2.1.2.1). Catalysed by glycine hydroxymethyltransferase: DYST_04219.
Hydroxypyruvate <=> D-Glycerate. D-Glycerate + NAD+ <=> Hydroxypyruvate + NADH + H+ (R01388, EC 1.1.1.81). Catalysed by glyoxylate/hydroxypyruvate/2-ketogluconate reductase: DYST_01214.
2-Phospho-D-glycerate <=> Phosphoenolpyruvate. 2-Phospho-D-glycerate <=> Phosphoenolpyruvate + H2O (R00658, EC 4.2.1.11). Catalysed by enolase 1/2/3: DYST_01031.
trans-Cinnamate <=> cis-3-(3-Carboxyethenyl)-3,5-cyclohexadiene-1,2-diol. trans-Cinnamate + Oxygen + NADH + H+ <=> cis-3-(3-Carboxyethenyl)-3,5-cyclohexadiene-1,2-diol + NAD+ (R06783, EC 1.14.12.19). Catalysed by 3-phenylpropionate/trans-cinnamate dioxygenase ferredoxin component: DYST_01827.
5-Carboxy-2-pentenoyl-CoA <=> (3S)-3-Hydroxyadipyl-CoA. 5-Carboxy-2-pentenoyl-CoA + H2O <=> (3S)-3-Hydroxyadipyl-CoA (R06942, EC 4.2.1.17). Catalysed by 3-hydroxyacyl-CoA dehydrogenase / enoyl-CoA hydratase / 3-hydroxybutyryl-CoA epimerase: DYST_00877.
(3S)-3-Hydroxyadipyl-CoA <=> 3-Oxoadipyl-CoA. (3S)-3-Hydroxyadipyl-CoA + NAD+ <=> 3-Oxoadipyl-CoA + NADH + H+ (R06941, EC 1.1.1.35). Catalysed by 3-hydroxyacyl-CoA dehydrogenase / enoyl-CoA hydratase / 3-hydroxybutyryl-CoA epimerase: DYST_00877.
3-Oxoadipyl-CoA <=> Succinyl-CoA. Succinyl-CoA + Acetyl-CoA <=> CoA + 3-Oxoadipyl-CoA (R00829, EC 2.3.1.16). Catalysed by acetyl-CoA acyltransferase: DYST_00438.
Acetate <=> Acetyl-CoA. ATP + Acetate + CoA <=> AMP + Diphosphate + Acetyl-CoA (R00235, EC 6.2.1.1). Catalysed by acetyl-CoA synthetase: DYST_03077.
10-Formyltetrahydrofolate <=> 5,10-Methenyltetrahydrofolate. 5,10-Methenyltetrahydrofolate + H2O <=> 10-Formyltetrahydrofolate + H+ (R01655, EC 3.5.4.9). Catalysed by methylenetetrahydrofolate dehydrogenase (NADP+) / methenyltetrahydrofolate cyclohydrolase: DYST_00451.
5,10-Methenyltetrahydrofolate <=> 5,10-Methylenetetrahydrofolate. 5,10-Methylenetetrahydrofolate + NADP+ <=> 5,10-Methenyltetrahydrofolate + NADPH (R01220, EC 1.5.1.5). Catalysed by methylenetetrahydrofolate dehydrogenase (NADP+) / methenyltetrahydrofolate cyclohydrolase: DYST_00451.
5,10-Methylenetetrahydrofolate <=> 5-Methyltetrahydrofolate. 5-Methyltetrahydrofolate + NAD+ <=> 5,10-Methylenetetrahydrofolate + NADH + H+ (R07168, EC 1.5.1.54). Catalysed by methylenetetrahydrofolate reductase (NADH): DYST_03829.
(2R)-3-Sulfolactate <=> 3-Sulfopyruvate. (2R)-3-Sulfolactate + NAD+ <=> 3-Sulfopyruvate + NADH + H+ (R07136, EC 1.1.1.37). Catalysed by malate dehydrogenase: DYST_01340.
D-Galactonate <=> 2-Dehydro-3-deoxy-D-galactonate. D-Galactonate <=> 2-Dehydro-3-deoxy-D-galactonate + H2O (R03033, EC 4.2.1.6). Catalysed by galactonate dehydratase: DYST_00358, DYST_00565, DYST_01453, DYST_03392.
L-Aspartate <=> 4-Phospho-L-aspartate. ATP + L-Aspartate <=> ADP + 4-Phospho-L-aspartate (R00480, EC 2.7.2.4). Catalysed by bifunctional diaminopimelate decarboxylase / aspartate kinase: DYST_04092.
4-Phospho-L-aspartate <=> L-Aspartate 4-semialdehyde. L-Aspartate 4-semialdehyde + Orthophosphate + NADP+ <=> 4-Phospho-L-aspartate + NADPH + H+ (R02291, EC 1.2.1.11). Catalysed by aspartate-semialdehyde dehydrogenase: DYST_01213.
D-Fructose 6-phosphate <=> D-Fructose 1,6-bisphosphate. ATP + D-Fructose 6-phosphate <=> ADP + D-Fructose 1,6-bisphosphate (R00756, EC 2.7.1.11). Catalysed by ATP-dependent phosphofructokinase / diphosphate-dependent phosphofructokinase: DYST_02416.
(S)-Malate <=> Pyruvate + CO2. (S)-Malate + NADP+ <=> Pyruvate + CO2 + NADPH + H+ (R00216, EC 1.1.1.40). Catalysed by malate dehydrogenase (oxaloacetate-decarboxylating)(NADP+): DYST_03586.
3-(Methylthio)propanoyl-CoA <=> 3-(Methylthio)acryloyl-CoA. 3-(Methylthio)propanoyl-CoA + Acceptor <=> 3-(Methylthio)acryloyl-CoA + Reduced acceptor (R11130, EC 1.3.99.41). Catalysed by 3-(methylsulfanyl)propanoyl-CoA dehydrogenase: DYST_04068.
Nitrite <=> Nitrate. Nitrite + Acceptor + H2O <=> Nitrate + Reduced acceptor (R00798, EC 1.7.99.-). Catalysed by nitrate reductase (cytochrome): DYST_01286.
Acetaldehyde <=> Acetate. Acetaldehyde + NAD+ + H2O <=> Acetate + NADH + H+ (R00710, EC 1.2.1.3). Catalysed by aldehyde dehydrogenase (NAD+): DYST_00669, DYST_01095.
Glycolaldehyde <=> Glycolate. Glycolaldehyde + NAD+ + H2O <=> Glycolate + NADH + H+ (R01333, EC 1.2.1.21). Catalysed by lactaldehyde dehydrogenase / glycolaldehyde dehydrogenase: DYST_01455.
Glycolate <=> Glyoxylate. Glycolate + NADP+ <=> Glyoxylate + NADPH + H+ (R00465, EC 1.1.1.79). Catalysed by glyoxylate/hydroxypyruvate/2-ketogluconate reductase: DYST_01214.
Glycolate <=> Glyoxylate. Glycolate + Oxygen <=> Glyoxylate + Hydrogen peroxide (R00475, EC 1.1.3.15). Catalysed by glycolate dehydrogenase iron-sulfur subunit: DYST_03684.
Glycolate <=> Glyoxylate. Glycolate + Acceptor <=> Glyoxylate + Reduced acceptor (R00476, EC 1.1.99.14). Catalysed by glycolate dehydrogenase iron-sulfur subunit: DYST_03684.
Succinate <=> Succinyl-CoA. Succinyl-CoA + Acetate <=> Acetyl-CoA + Succinate (R10343, EC 2.8.3.18). Catalysed by succinyl-CoA:acetate CoA-transferase: DYST_01754.
Fumarate + Acetoacetate <=> 4-Fumarylacetoacetate. Acetoacetate + Fumarate <=> 4-Fumarylacetoacetate + H2O (R01364, EC 3.7.1.2). Catalysed by fumarylacetoacetate (FAA) hydrolase: DYST_02167.
(S)-Malate <=> Glyoxylate. (S)-Malate + CoA <=> Acetyl-CoA + H2O + Glyoxylate (R00472, EC 2.3.3.9). Catalysed by malate synthase: DYST_03282.
Pyruvate <=> Phosphoenolpyruvate. ATP + Pyruvate <=> ADP + Phosphoenolpyruvate (R00200, EC 2.7.1.40). Catalysed by pyruvate kinase: DYST_02158.
Pyruvate <=> Acetyl-CoA. Pyruvate + CoA + NAD+ <=> Acetyl-CoA + CO2 + NADH + H+ (R00209, EC 1.2.1.104). Catalysed by pyruvate dehydrogenase E1 component: DYST_03608; dihydrolipoyl dehydrogenase: DYST_00022, DYST_03635; pyruvate dehydrogenase E2 component (dihydrolipoyllysine-residue acetyltransferase): DYST_03634.
Oxaloacetate <=> Phosphoenolpyruvate. GTP + Oxaloacetate <=> GDP + Phosphoenolpyruvate + CO2 (R00431, EC 4.1.1.32). Catalysed by phosphoenolpyruvate carboxykinase (GTP): DYST_02091.
Oxaloacetate <=> Phosphoenolpyruvate. ITP + Oxaloacetate <=> IDP + Phosphoenolpyruvate + CO2 (R00726, EC 4.1.1.32). Catalysed by phosphoenolpyruvate carboxykinase (GTP): DYST_02091.
L-Glutamate <=> L-Glutamine. 2 L-Glutamate + NADP+ <=> L-Glutamine + 2-Oxoglutarate + NADPH + H+ (R00114, EC 1.4.1.13). Catalysed by glutamate synthase (NADPH) large chain: DYST_02547; glutamate synthase (NADPH) small chain: DYST_02546.
L-Glutamate <=> 2-Oxoglutarate. L-Glutamate + NAD+ + H2O <=> 2-Oxoglutarate + Ammonia + NADH + H+ (R00243, EC 1.4.1.2). Catalysed by glutamate dehydrogenase: DYST_01469.
2-Oxoglutarate <=> Succinyl-CoA. 2-Oxoglutarate + CoA + NAD+ <=> Succinyl-CoA + CO2 + NADH + H+ (R08549, EC 1.2.1.105). Catalysed by 2-oxoglutarate dehydrogenase E1 component: DYST_00024; dihydrolipoyl dehydrogenase: DYST_00022, DYST_03635; 2-oxoglutarate dehydrogenase E2 component (dihydrolipoamide succinyltransferase): DYST_00023.
4-Aminobutanoate <=> Succinate semialdehyde. 4-Aminobutanoate + 2-Oxoglutarate <=> Succinate semialdehyde + L-Glutamate (R01648, EC 2.6.1.19). Catalysed by 4-aminobutyrate aminotransferase / (S)-3-amino-2-methylpropionate transaminase / 5-aminovalerate transaminase: DYST_01819.
L-Glutamate <=> L-Glutamyl-tRNA(Glu). tRNA(Glu) + L-Glutamate + ATP <=> L-Glutamyl-tRNA(Glu) + Diphosphate + AMP (R05578, EC 6.1.1.17). Catalysed by glutamyl-tRNA synthetase: DYST_01200.
L-Glutamyl-tRNA(Glu) <=> (S)-4-Amino-5-oxopentanoate. L-Glutamyl-tRNA(Glu) + NADPH + H+ <=> (S)-4-Amino-5-oxopentanoate + tRNA(Glu) + NADP+ (R04109, EC 1.2.1.70). Catalysed by glutamyl-tRNA reductase: DYST_04391.
(S)-4-Amino-5-oxopentanoate <=> 5-Aminolevulinate. 5-Aminolevulinate <=> (S)-4-Amino-5-oxopentanoate (R02272, EC 5.4.3.8). Catalysed by glutamate-1-semialdehyde 2,1-aminomutase: DYST_02404.
5-Aminolevulinate <=> Porphobilinogen. 2 5-Aminolevulinate <=> Porphobilinogen + 2 H2O (R00036, EC 4.2.1.24). Catalysed by porphobilinogen synthase: DYST_03435.

Name of this pathway: Microbial metabolism in diverse environments - Dyella terrae
KEGG pathway dta01120
Class: Pathway map
